Alternate Carbon Metabolism in Escherichia coli str. K-12 substr. MG1655
Subsystem of ReBMPyr (HelgeMonsson/MasterThesis), a genome-scale metabolic model of Escherichia coli str. K-12 substr. MG1655. It holds 232 reactions and 231 genes.
The model file names no subsystems; reactions are grouped by the subsystem or pathway that their identifiers have in BiGG, VMH, KEGG or MetaCyc, so a group may be only a fragment of its pathway.

- 3-Hydroxypropanal + H+ + NADPH <=> 1,3-Propanediol + NADP+ in the cytosol. 1,3-propanediol dehydrogenase, encoded by yqhD.
- 2 Deoxy D glucose 6 phosphate + H2O => 2 Deoxy D glucose + Phosphate in the cytosol. 2 deoxyglucose 6 phosphatase (EC 3.1.3.68), encoded by yigL or hxpB or hxpA or cof.
- 2-hydroxyethyldisulfide + 2 Reduced glutathione => Oxidized glutathione + 2 Mercaptoethanol in the cytosol. 2-hydroxyethyldisulfide reductase, encoded by yghU or yfcG.
- 2-hydroxycyclohepta-1,4,6-triene-1-carboxyl-CoA + H2O => 2-hydroxycyclohepta-1,4,6-triene-1-carboxylate + CoA in the cytosol. 2-hydroxycyclohepta-1,4,6-triene-1-carboxyl-CoA thioesterase, encoded by paaY.
- 3-hydroxycinnamic acid + H+ + NADH + O2 => 2,3-dihydroxicinnamic acid + H2O + NAD+ in the cytosol. 3-hydroxycinnamate hydroxylase (EC 1.14.13.127), encoded by mhpA.
- 2,3-dihydroxicinnamic acid + O2 => H+ + 2-hydroxy-6-ketononatrienedioate in the cytosol. 2,3-dihydroxycinnamate 1,2-dioxygenase (EC 1.13.11.16), encoded by mhpB.
- H2O + 2-hydroxy-6-ketononatrienedioate => Fumarate + H+ + 2-Oxopent-4-enoate in the cytosol. 2-hydroxy-6-ketononotrienedioate hydrolase (EC 3.7.1.14), encoded by mhpC.
- H2O + 2-Oxopent-4-enoate => 4-Hydroxy-2-oxopentanoate in the cytosol. 2-oxopent-4-enoate hydratase (EC 4.2.1.80), encoded by mhpD.
- 4-Hydroxy-2-oxopentanoate => Acetaldehyde + Pyruvate in the cytosol. 4-hydroxy-2-oxopentanoate aldolase (EC 4.1.2, 4.1.2.n4, 4.1.3.39), encoded by mhpE.
- Acetaldehyde + H2O + NADP+ => Acetate + 2 H+ + NADPH in the cytosol. Aldehyde dehydrogenase (acetaldehyde, NADP) (EC 1.2.1.-, 1.2.1.4, 1.2.1.5), encoded by aldB or yqhD or yghA or ybbO or ahr.
- 2-dehydro-3-deoxy-D-arabinonate <=> Glycolaldehyde + Pyruvate in the cytosol. 2-dehydro-3-deoxy-D-arabinonate Aldolase, encoded by yjhH or yagE.
- 2-Dehydro-3-deoxy-D-galactonate 6-phosphate <=> Glyceraldehyde 3-phosphate + Pyruvate in the cytosol. 2-dehydro-3-deoxy-6-phosphogalactonate aldolase (EC 4.1.2.21, 4.1.2.55), encoded by dgoA.
- Glyceraldehyde 3-phosphate + H2O => D-Glyceraldehyde + Phosphate in the cytosol. Glyceraldehyde-3-phosphate phosphatase, encoded by hxpB.
- D-Glyceraldehyde + H+ + NADH <=> Glycerol + NAD+ in the cytosol. Alcohol dehydrogenase (glycerol) (EC 1.1.1.21, 1.1.1.72), encoded by adhP or adhE.
- Glycerol + NAD+ => Dihydroxyacetone + H+ + NADH in the cytosol. Glycerol dehydrogenase (EC 1.1.1.6), encoded by gldA.
- Dihydroxyacetone + Phosphoenolpyruvate => Dihydroxyacetone phosphate + Pyruvate in the cytosol. Dihydroxyacetone phosphotransferase (EC 2.7.1.121), encoded by dhaK and dhaM and ptsI and ptsH and dhaL.
- Dihydroxyacetone phosphate + H2O => Dihydroxyacetone + Phosphate in the cytosol. Alkaline phosphatase (EC 3.1.3, 3.1.3.1, 3.1.3.2), encoded by yqaB.
- L-Fuculose 1-phosphate <=> Dihydroxyacetone phosphate + L-Lactaldehyde in the cytosol. L-fuculose 1-phosphate aldolase (EC 4.1.2.17), encoded by ygbL or fucA.
- Glycerol 3-phosphate + NADP+ <=> Dihydroxyacetone phosphate + H+ + NADPH in the cytosol. Glycerol-3-phosphate dehydrogenase (NADP) (EC 1.1.1.94), encoded by gpsA.
- L-Rhamnulose 1-phosphate <=> Dihydroxyacetone phosphate + L-Lactaldehyde in the cytosol. Rhamnulose-1-phosphate aldolase (EC 4.1.2.19), encoded by rhaD.
- D-Tagatose 1,6-biphosphate <=> Dihydroxyacetone phosphate + Glyceraldehyde 3-phosphate in the cytosol. Tagatose-bisphosphate aldolase (EC 4.1.2.40), encoded by (kbaZ and kbaY) or (gatZ and gatY).
- H2O + L-Lactaldehyde + NAD+ => 2 H+ + L-Lactate + NADH in the cytosol. Lactaldehyde dehydrogenase (EC 1.2.1.22), encoded by aldA.
- H+ + L-Lactaldehyde + NADH <=> (S)-Propane-1,2-diol + NAD+ in the cytosol. Lacaldehyde reductase (S-propane-1,2-diol forming) (EC 1.1.1.77), encoded by fucO.
- H+ + L-Lactaldehyde + NADPH => (S)-Propane-1,2-diol + NADP+ in the cytosol. Lacaldehyde reductase (S-propane-1,2-diol forming), encoded by yahK.
- 2-dehydro-3-deoxy-L-rhamnonate <=> L-Lactaldehyde + Pyruvate in the cytosol. 2-keto-3-deoxy-L-rhamnonate aldolase, encoded by yfaU.
- Methylisocitrate <=> Pyruvate + Succinate in the cytosol. Methylisocitrate lyase (EC 4.1.3.30), encoded by prpB.
- Propanoyl-CoA + Succinate => Propionate (n-C3:0) + Succinyl-CoA in the cytosol. Propanoyl-CoA: succinate CoA-transferase (EC 2.8.3.1), encoded by scpC.
- ATP + CoA + Propionate (n-C3:0) => ADP + Phosphate + Propanoyl-CoA in the cytosol. Acetate-CoA ligase (ADP-forming) (EC 6.2.1.13), encoded by acs or prpE.
- H2O + Oxaloacetate + Propanoyl-CoA => 2-Methylcitrate + CoA + H+ in the cytosol. 2-methylcitrate synthase (EC 2.3.3.5), encoded by prpC.
- 2-Methylcitrate => Cis-2-Methylaconitate + H2O in the cytosol. 2-methylcitrate dehydratase (EC 4.2.1.79), encoded by prpD.
- Cis-2-Methylaconitate + H2O <=> Methylisocitrate in the cytosol. 2-methylisocitrate dehydratase (EC 4.2.1.99), encoded by acnB.
- NADP+ + Propanoyl-CoA <=> H+ + NADPH + Propenoyl-CoA in the cytosol. Propanoyl-CoA:NADP+ 2-oxidoreductase (EC 1.3.1.-, 1.3.1.84), encoded by yhdH.
- Phosphate + Propanoyl-CoA => CoA + Propanoyl phosphate in the cytosol. Phosphate acetyltransferase (EC 2.3.1.222, 2.3.1.8), encoded by pta.
- ADP + Propanoyl phosphate <=> ATP + Propionate (n-C3:0) in the cytosol. Propionate kinase (EC 2.7.2.15), encoded by tdcD.
- Succinyl-CoA => (S)-Methylmalonyl-CoA in the cytosol. Methylmalonyl-CoA mutase, encoded by scpA.
- H+ + (S)-Methylmalonyl-CoA => CO2 + Propanoyl-CoA in the cytosol. Methylmalonyl-CoA decarboxylase (EC 4.1.1.41, 4.1.1.9), encoded by scpB.
- ATP + Glycerol => ADP + Glycerol 3-phosphate + H+ in the cytosol. Glycerol kinase (EC 2.7.1.30), encoded by glpK.
- Glycerol 3-phosphate + H2O => Glycerol + Phosphate in the cytosol. Glycerol-3-phosphatase (EC 3.1.3.2, 3.1.3.21), encoded by ybiV or umpH.
- 3-Hydroxypropanal + H2O + NAD+ => 3-Hydroxypropanoate + 2 H+ + NADH in the cytosol. 3-Hydroxypropanal Dehydrogenase, encoded by puuC.
- 3-(3-hydroxy-phenyl)propionate + H+ + NADH + O2 => 3-(2,3-Dihydroxyphenyl)propanoate + H2O + NAD+ in the cytosol. 3-(3-hydroxy-phenyl)propionate hydroxylase (EC 1.14.13.127), encoded by mhpA.
- 3-(2,3-Dihydroxyphenyl)propanoate + O2 => H+ + 2-Hydroxy-6-oxonona-2,4-diene-1,9-dioate in the cytosol. 2,3-dihydroxypheylpropionate 1,2-dioxygenase (EC 1.13.11.16), encoded by mhpB.
- H2O + 2-Hydroxy-6-oxonona-2,4-diene-1,9-dioate => H+ + 2-Oxopent-4-enoate + Succinate in the cytosol. 2-hydroxy-6-ketonona-2,4-dienedioic acid hydrolase (EC 3.7.1.14), encoded by mhpC.
- D-Ribulose 5-phosphate <=> D-Arabinose 5-phosphate in the cytosol. Arabinose-5-phosphate isomerase (EC 5.3.1.13), encoded by kdsD or gutQ.
- 1,4-alpha-D-glucan => Maltohexaose in the cytosol. Alpha-amylase, encoded by amyA.
- Maltose + Maltohexaose => D-Glucose + Maltoheptaose in the cytosol. Amylomaltase (maltohexaose) (EC 2.4.1.25), encoded by malQ.
- Acetyl-CoA + D-Glucose <=> 6-Acetyl-D-glucose + CoA in the cytosol. D-glucose O-acetyltransferase (EC 2.3.1.79), encoded by maa.
- D-Glucose <=> D-Fructose in the cytosol. Xylose isomerase (EC 5.3.1.5), encoded by xylA.
- ATP + D-Fructose => ADP + D-Fructose 6-phosphate + H+ in the cytosol. Hexokinase (D-fructose:ATP) (EC 2.7.1.1, 2.7.1.4), encoded by mak.
- Allulose 6-phosphate <=> D-Fructose 6-phosphate in the cytosol. Allulose 6-phosphate epimerase (EC 5.1.3, 5.1.3.-), encoded by alsE.
- D-Fructose 6-phosphate + H2O => D-Fructose + Phosphate in the cytosol. D-fructose 6-phosphate phosphatase, encoded by ybiV or yidA or yqaB or hxpA or yigL.
- D-Mannitol 1-phosphate + NAD+ <=> D-Fructose 6-phosphate + H+ + NADH in the cytosol. Mannitol-1-phosphate 5-dehydrogenase (EC 1.1.1.17), encoded by mtlD.
- D-Mannose 6-phosphate <=> D-Fructose 6-phosphate in the cytosol. Mannose-6-phosphate isomerase (EC 5.3.1.8), encoded by manA.
- NAD+ + D-Sorbitol 6-phosphate <=> D-Fructose 6-phosphate + H+ + NADH in the cytosol. Sorbitol-6-phosphate dehydrogenase (EC 1.1.1.140), encoded by srlD.
- H2O + Maltoheptaose => D-Glucose + Maltohexaose in the cytosol. Maltodextrin glucosidase (maltoheptaose) (EC 3.2.1.20), encoded by malZ.
- H2O + Maltohexaose => D-Glucose + Maltopentaose in the cytosol. Maltodextrin glucosidase (maltohexaose) (EC 3.2.1.20), encoded by malZ.
- Maltose + Maltopentaose => D-Glucose + Maltohexaose in the cytosol. Amylomaltase (maltopentaose) (EC 2.4.1.25), encoded by malQ.
- Maltohexaose + Phosphate <=> D-Glucose 1-phosphate + Maltopentaose in the cytosol. Maltodextrin phosphorylase (maltohexaose) (EC 2.4.1.1), encoded by malP.
- Maltopentaose + Phosphate <=> D-Glucose 1-phosphate + Maltotetraose in the cytosol. Maltodextrin phosphorylase (maltopentaose) (EC 2.4.1.1), encoded by malP.
- Maltoheptaose + Phosphate <=> D-Glucose 1-phosphate + Maltohexaose in the cytosol. Maltodextrin phosphorylase (maltoheptaose) (EC 2.4.1.1), encoded by malP.
- D-Glucose 1-phosphate <=> D-Glucose 6-phosphate in the cytosol. Phosphoglucomutase (EC 5.4.2.2, 5.4.2.5, 5.4.2.8), encoded by yqaB or pgm or ycjU.
- Fructoselysine Phosphate + H2O <=> D-Glucose 6-phosphate + L-Lysine in the cytosol. Fructoselysine phosphate deglycase, encoded by frlB.
- D-Glucose 6-phosphate + UDPglucose => H+ + Alpha,alpha'-Trehalose 6-phosphate + UDP in the cytosol. Alpha,alpha-trehalose-phosphate synthase (UDP-forming) (EC 2.4.1.15), encoded by otsA.
- H2O + Alpha,alpha'-Trehalose 6-phosphate => D-Glucose 6-phosphate + D-Glucose in the cytosol. Trehalose-6-phosphate hydrolase (EC 3.2.1.122, 3.2.1.93), encoded by treC.
- H2O + Alpha,alpha'-Trehalose 6-phosphate => Phosphate + Trehalose in the cytosol. Trehalose-phosphatase (EC 3.1.3.12), encoded by otsB.
- H2O + Trehalose => 2 D-Glucose in the cytosol. Alpha,alpha-trehalase (EC 3.2.1.28), encoded by treF.
- Alpha-D-Galactose 1-phosphate + UDPglucose <=> D-Glucose 1-phosphate + UDPgalactose in the cytosol. UDPglucose--hexose-1-phosphate uridylyltransferase (EC 2.7.7.12), encoded by galT.
- UDPglucose <=> UDPgalactose in the cytosol. UDPglucose 4-epimerase (EC 5.1.3.2), encoded by galE.
- Maltose + Maltotetraose => D-Glucose + Maltopentaose in the cytosol. Amylomaltase (maltotetraose) (EC 2.4.1.25), encoded by malQ.
- H2O + Maltopentaose => D-Glucose + Maltotetraose in the cytosol. Maltodextrin glucosidase (maltopentaose) (EC 3.2.1.20, 3.2.1.74), encoded by malZ.
- H2O + Maltotetraose => D-Glucose + Maltotriose in the cytosol. Maltodextrin glucosidase (maltotetraose), encoded by malZ.
- Maltose + Maltotriose => D-Glucose + Maltotetraose in the cytosol. Amylomaltase (maltotriose) (EC 2.4.1.25), encoded by malQ.
- H2O + Maltotriose => D-Glucose + Maltose in the cytosol. Maltodextrin glucosidase (maltotriose) (EC 3.2.1.20), encoded by malZ.
- Acetyl-CoA + Maltose <=> Acetyl-maltose + CoA in the cytosol. Maltose O-acetyltransferase (EC 2.3.1.79), encoded by maa.
- 1,4-alpha-D-glucan => Maltohexaose in the periplasm. Alpha-amylase (periplasm), encoded by malS.
- Arbutin 6-phosphate + H2O => D-Glucose 6-phosphate + Hydroquinone in the cytosol. Arbutin 6-phosphate glucohydrolase (EC 3.2.1.86), encoded by bglA or bglB or ascB.
- N-acetylmuramate 6-phosphate + H2O => N-Acetyl-D-glucosamine 6-phosphate + D-Lactate in the cytosol. N-acetylmuramate 6-phosphate hydrolase (EC 4.2.1.126), encoded by murQ.
- N-Acetyl-D-glucosamine 6-phosphate + H2O => Acetate + D-Glucosamine 6-phosphate in the cytosol. N-acetylglucosamine-6-phosphate deacetylase (EC 3.5.1.25), encoded by nagA.
- D-Glucosamine 6-phosphate + H2O => D-Fructose 6-phosphate + Ammonium in the cytosol. Glucosamine-6-phosphate deaminase (EC 3.5.99.6), encoded by nagB.
- N-Acetyl-D-mannosamine 6-phosphate <=> N-Acetyl-D-glucosamine 6-phosphate in the cytosol. N-acetylmannosamine 6-phosphate epimerase (EC 5.1.3.9), encoded by nanE.
- N-Acetylneuraminate => N-Acetyl-D-mannosamine + Pyruvate in the cytosol. N-Acetylneuraminate lyase (EC 4.1.3.3), encoded by nanA.
- N-Acetyl-D-mannosamine + ATP => N-Acetyl-D-mannosamine 6-phosphate + ADP + H+ in the cytosol. N-acetyl-D-mannosamine kinase (EC 2.7.1.60), encoded by nanK.
- Adenosine + H2O => Adenine + D-Ribose in the cytosol. Adenosine hydrolase (EC 3.2.2.1, 3.2.2.7, 3.2.2.8), encoded by rihC.
- ATP + D-Ribose => ADP + H+ + Alpha-D-Ribose 5-phosphate in the cytosol. Ribokinase (EC 2.7.1.15), encoded by rbsK.
- Alpha-D-Ribose 1-phosphate <=> Alpha-D-Ribose 5-phosphate in the cytosol. Phosphopentomutase (EC 5.4.2, 5.4.2.2, 5.4.2.7), encoded by deoB.
- H2O + Alpha-D-Ribose 5-phosphate => Phosphate + D-Ribose in the cytosol. Ribose 5-phosphate phosphatase, encoded by ybiV or yqaB or umpH or hxpA or yidA.
- H2O + NAD+ + Phenylacetaldehyde <=> 2 H+ + NADH + Phenylacetic acid in the cytosol. Aldehyde dehydrogenase (phenylacetaldehyde, NAD) (EC 1.2.1.39, 1.2.1.5), encoded by feaB.
- ATP + CoA + Phenylacetic acid => AMP + Phenylacetyl-CoA + Diphosphate in the cytosol. Phenylacetate-CoA ligase (EC 6.2.1.30), encoded by paaK.
- H+ + NADPH + O2 + Phenylacetyl-CoA => H2O + NADP+ + Ring 1,2-epoxyphenylacetyl-CoA in the cytosol. Ring 1,2-phenylacetyl-CoA epoxidase (NADPH), encoded by paaD and paaA and paaE and paaB and paaC.
- Ring 1,2-epoxyphenylacetyl-CoA <=> 2-oxepin-2(3H)-ylideneacetyl-CoA in the cytosol. Ring 1,2-epoxyphenylacetyl-CoA isomerase (oxepin-CoA forming), encoded by paaG.
- 2-oxepin-2(3H)-ylideneacetyl-CoA + 2 H2O + NADP+ => 3-oxo-5,6-dehydrosuberyl-CoA + 2 H+ + NADPH in the cytosol. Oxepin-CoA hydrolase/ 3-oxo-5,6-dehydrosuberyl-CoA semialdehyde dehydrogenase (NADP+), encoded by paaZ.
- 3-oxo-5,6-dehydrosuberyl-CoA + CoA => 2,3-dehydroadipyl-CoA + Acetyl-CoA in the cytosol. 3-oxo-5,6-dehydrosuberyl-CoA thiolase (EC 2.3.1.223), encoded by paaJ and paaG.
- 2,3-dehydroadipyl-CoA + H2O <=> (3S)-3-Hydroxyadipyl-CoA in the cytosol. 2,3-dehydroadipyl-CoA hydratase (EC 4.2.1.17), encoded by paaF.
- (3S)-3-Hydroxyadipyl-CoA + NAD+ <=> H+ + NADH + 3-Oxoadipyl-CoA in the cytosol. 3-hydroxyadipyl-CoA dehydrogenase (NAD+) (EC 1.1.1.157, 1.1.1.35), encoded by paaH.
- Acetoacetate + Acetyl-CoA => Acetoacetyl-CoA + Acetate in the cytosol. Acetyl-CoA:acetoacetyl-CoA transferase (EC 2.8.3.8, 2.8.3.9), encoded by (atoA and atoD) or ydiF.
- Acetyl-CoA + Butyrate (n-C4:0) => Acetate + Butanoyl-CoA in the cytosol. Acetyl-CoA:butyrate-CoA transferase (EC 2.8.3.8), encoded by atoA and atoD.
- Acetyl-CoA + Hexanoate (n-C6:0) => Acetate + Hexanoyl-CoA (n-C6:0CoA) in the cytosol. Acetyl-CoA:hexanoate-CoA transferase (EC 2.8.3.8), encoded by atoA and atoD.
- H2O + Phenylacetyl-CoA => CoA + H+ + Phenylacetic acid in the cytosol. Phenylacetyl-CoA thioesterase, encoded by paaI.
- H2O + NADP+ + Propanal => 2 H+ + NADPH + Propionate (n-C3:0) in the cytosol. Aldehyde dehydrogenase (propanal, NADP), encoded by aldB or ahr or yqhD.
- Butanal + H2O + NAD+ => Butyrate (n-C4:0) + 2 H+ + NADH in the cytosol. Aldehyde dehydrogenase (butanal, NAD), no gene assigned.
- D-Allose + ATP => ADP + D-Allose 6-phosphate + H+ in the cytosol. Allose kinase (EC 2.7.1.55), encoded by alsK.
- D-Allose 6-phosphate <=> Allulose 6-phosphate in the cytosol. Allose 6-phosphate isomerase (EC 5.3.1.6), encoded by rpiB.
- D-Altronate => 2-Dehydro-3-deoxy-D-gluconate + H2O in the cytosol. Altronate hydrolase (EC 4.2.1.7), encoded by uxaA.
- 2-Dehydro-3-deoxy-D-gluconate + ATP => 2-Dehydro-3-deoxy-D-gluconate 6-phosphate + ADP + H+ in the cytosol. 2-dehydro-3-deoxygluconokinase (EC 2.7.1.178, 2.7.1.45), encoded by kdgK.
- D Arabinose <=> D-Ribulose in the cytosol. L-fucose isomerase (EC 5.3.1.3), encoded by fucI.
- L-Arabinose <=> L-Ribulose in the cytosol. L-arabinose isomerase (EC 5.3.1.4, 5.3.1.5), encoded by araA.
- ATP + L-Ribulose => ADP + H+ + L-Ribulose 5-phosphate in the cytosol. L-ribulokinase (L-ribulose) (EC 2.7.1.16), encoded by araB.
- L-Ribulose 5-phosphate <=> D-Xylulose 5-phosphate in the cytosol. L-ribulose-phosphate 4-epimerase (EC 5.1.3.4), encoded by araD or ulaF or sgbE.
- ATP + Methylphosphonic acid => Adenine + ?-D-ribose-1-methylphosphonate-5-triphosphate in the cytosol. ?-D-ribose 1-methylphosphonate 5-triphosphate synthase, encoded by phnL and phnH and phnI and phnG.
- H2O + ?-D-ribose-1-methylphosphonate-5-triphosphate => H+ + Diphosphate + ?-D-ribose-1-methylphosphonate 5-phosphate in the cytosol. RPnTP hydrolase, encoded by phnM.
- ?-D-ribose-1-methylphosphonate 5-phosphate => Methane + 5-phospho-?-D-ribose 1,2-cyclic phosphate in the cytosol. Carbon-phosphorous lyase, encoded by phnJ.
- H2O + 5-phospho-?-D-ribose 1,2-cyclic phosphate => H+ + D-Ribose 1,5-bisphosphate in the cytosol. 5-phospho-?-D-ribosyl 1,2-cyclic phosphate phosphodiesterase, encoded by phnP.
- ATP + D-Ribose 1,5-bisphosphate => ADP + 5-Phospho-alpha-D-ribose 1-diphosphate in the cytosol. Ribose-1,5-bisphosphokinase (EC 2.7.4.23), encoded by phnN.
- L-ascorbate-6-phosphate + H2O => 3-keto-L-gulonate-6-phosphate + H+ in the cytosol. L-ascorbate 6-phosphate lactonase (EC 3.1.1, 3.1.1.-), encoded by ulaG.
- 3-keto-L-gulonate-6-phosphate + H+ => CO2 + L-Xylulose 5-phosphate in the cytosol. 3-keto-L-gulonate 6-phosphate decarboxylase (EC 4.1.1.85), encoded by ulaD or sgbH.
- L-Xylulose 5-phosphate => L-Ribulose 5-phosphate in the cytosol. L-xylulose 5-phosphate 3-epimerase (EC 5.-.-.-, 5.1.3.22), encoded by ulaE or sgbU.
- 6-Phospho-beta-D-glucosyl-(1,4)-D-glucose + H2O => D-Glucose 6-phosphate + D-Glucose in the cytosol. 6-phospho-beta-glucosidase, encoded by chbF or ascB or bglB.
- Cyclic diguanosine monophosphate + H2O => 5-Phosphoguanylyl(3->5)guanosine + H+ in the cytosol. 3,5-cyclic-nucleotide phosphodiesterase, encoded by pdeF or dosP or pdeH or pdeR or pdeL.
- Cholate c + NAD+ => 3?,12?-dihydroxy-7-oxo-5?-cholan-24-oate + H+ + NADH in the cytosol. 7-?-hydroxysteroid dehydrogenase, encoded by hdhA.
- Trans-Cinnamate + H+ + NADH + O2 => Cis-3-(3-carboxyethenyl)-3,5-cyclohexadiene-1,2-diol + NAD+ in the cytosol. Cinnamate dioxygenase (EC 1.14.12.19), encoded by hcaD and hcaE and hcaC and hcaF.
- Cis-3-(3-carboxyethenyl)-3,5-cyclohexadiene-1,2-diol + NAD+ => 2,3-dihydroxicinnamic acid + H+ + NADH in the cytosol. 2,3-dihydroxycinnamate dehydrogenase (EC 1.3.1.87), encoded by hcaB.
- Curcumin + H+ + NADPH => Dihydrocurcumin + NADP+ in the cytosol. NADPH-dependent curcumin reductase, encoded by curA.
- Dihydrocurcumin + H+ + NADPH => NADP+ + Tetrahydrocurcumin in the cytosol. NADPH-dependent dihydrocurcumin reductase, encoded by curA.
- Cytidine + H2O => Cytosine + D-Ribose in the cytosol. Cytidine hydrolase (EC 3.2.2.3, 3.2.2.8), encoded by rihB or rihA or rihC.
- 2,3-diaminopropionate + H2O => 2 Ammonium + Pyruvate in the cytosol. 2,3-diaminopropionate amonnia lyase (EC 4.3.1.15), encoded by ygeX.
- Diacetylchitobiose-6-phosphate + H2O => Acetate + N-monoacetylchitobiose 6'-phosphate in the cytosol. Chito-oligosaccharide mono-deacetylase, encoded by chbG.
- H2O + N-monoacetylchitobiose 6'-phosphate => N-Acetyl-D-glucosamine 6-phosphate + D-Glucosamine in the cytosol. Monoacetylchitobiose-6-phosphate hydrolase, encoded by chbF.
- 6,7-Dihydropteridine + 3 H+ + NADPH => NADP+ + 5,6,7,8-tetrahydropteridine in the cytosol. Dihydropteridine reductase (EC 1.5.1.34), encoded by nfsB.
- 6,7-Dihydropteridine + 3 H+ + NADH => NAD+ + 5,6,7,8-tetrahydropteridine in the cytosol. Dihydropteridine reductase (NADH) (EC 1.5.1.34), encoded by nfsB.
- 2,5-diketo-D-gluconate + H+ + NADPH => 2-Dehydro-L-gulonate + NADP+ in the cytosol. 2,5-diketo-D-gluconate reductase, encoded by dkgA or dkgB.
- 2-Dehydro-L-gulonate + H+ + NADH => D-Gluconate + NAD+ in the cytosol. 2-Dehydro-L-gulonate reductase to gluconate (NADH), encoded by ghrB.
- D-Gluconate + NAD+ <=> 5-Dehydro-D-gluconate + H+ + NADH in the cytosol. 5-keto-D-gluconate 5-reductase, encoded by kduD or idnO.
- 5-Dehydro-D-gluconate + H+ + NADPH => D-Gluconate + NADP+ in the cytosol. 5-dehydro-D-gluconate reductase (EC 1.1.1, 1.1.1.69), encoded by idnO.
- ATP + D-Gluconate => 6-Phospho-D-gluconate + ADP + H+ in the cytosol. Gluconokinase (EC 2.7.1.12), encoded by gntK or idnK.
- 6-Phospho-D-gluconate + H2O => D-Gluconate + Phosphate in the cytosol. Phosphogluconate phosphatase, encoded by yieH or yqaB.
- 5-Dehydro-D-gluconate + H+ + NADH <=> L-Idonate + NAD+ in the cytosol. L-idonate 5-dehydrogenase (EC 1.1.1.264, 1.1.1.366), encoded by idnD.
- 5-Dehydro-D-gluconate + H+ + NADPH => L-Idonate + NADP+ in the cytosol. L-indonate 5-dehydrogenase (NADP) (EC 1.1.1.264), encoded by idnD.
- 2-Dehydro-L-gulonate + H+ + NADPH => D-Gluconate + NADP+ in the cytosol. 2-Dehydro-L-gulonate reductase to gluconate (NADPH), encoded by ghrB.
- 2-Dehydro-L-gulonate + H+ + NADH => L-Idonate + NAD+ in the cytosol. 2-dehydro-L-gulonate reductase (NADH), encoded by ghrB.
- 2-Dehydro-L-gulonate + H+ + NADPH => L-Idonate + NADP+ in the cytosol. 2-dehydro-L-gulonate reductase (NADPH), encoded by ghrB.
- 2,5-diketo-D-gluconate + H+ + NADH => 5-Dehydro-D-gluconate + NAD+ in the cytosol. 2,5-diketo-D-gluconate reductase (NADH), encoded by ghrB.
- 2,5-diketo-D-gluconate + H+ + NADPH => 5-Dehydro-D-gluconate + NADP+ in the cytosol. 2,5-diketo-D-gluconate reductase (NADPH) (EC 1.1.1, 1.1.1.215), encoded by ghrB.
- 2,3-Dioxo-L-gulonate + H+ + NADH => 3-Dehydro-L-gulonate + NAD+ in the cytosol. 2,3 dioxo-L-gulonate reductase (EC 1.1.1.130), encoded by yiaK.
- 3-Dehydro-L-gulonate + ATP => 3-keto-L-gulonate-6-phosphate + ADP + H+ in the cytosol. 3-keto-L-gulonate kinase (EC 2.7.1.53), encoded by lyxK.
- D-tartrate => H2O + Oxaloacetate in the cytosol. D(-)-tartrate dehydratase (EC 4.2.1.81), encoded by fumB.
- D-Xylonate <=> 2-dehydro-3-deoxy-D-arabinonate + H2O in the cytosol. D-xylonate dehydratase, encoded by yagF or yjhG.
- D-Erythrose 4-phosphate + H2O => D-erythrose + Phosphate in the cytosol. Erythrose-4-phosphate phosphatase, encoded by ybiV or hxpA or yqaB or yigL or hxpB.
- D-Fructose 1-phosphate + H2O => D-Fructose + Phosphate in the cytosol. D-fructose 1-phosphate phosphatase, encoded by yqaB or hxpA or ybiV or yidA.
- L-Fucose <=> L-fuculose in the cytosol. L-fucose isomerase (EC 5.3.1.3), encoded by fucI.
- ATP + L-fuculose => ADP + L-Fuculose 1-phosphate + H+ in the cytosol. L-fuculokinase (EC 2.7.1.51), encoded by fucK.
- ATP + D-Fructose 1-phosphate => ADP + D-Fructose 1,6-bisphosphate + H+ in the cytosol. Fructose-1-phosphate kinase (EC 2.7.1.56), encoded by fruK.
- Psicoselysine <=> Fructoselysine in the cytosol. Fructoselysine 3-epimerase, encoded by frlC.
- ATP + Fructoselysine => ADP + Fructoselysine Phosphate + H+ in the cytosol. Fructoselysine Kinase, encoded by frlD.
- Glycerol 2-phosphate + H2O => Glycerol + Phosphate in the cytosol. Glycerol-2-phosphate phosphatase (EC 3.1.3.19), encoded by suhB.
- Glycerol 2-phosphate + H2O => Glycerol + Phosphate in the periplasm. Glycerol 2-phosphate phosphatase (periplasmic) (EC 3.1.3.19), encoded by aphA or phoA.
- D-Galactarate => 5-Dehydro-4-deoxy-D-glucarate + H2O in the cytosol. Galactarate dehydratase (EC 4.2.1.42), encoded by garD.
- 5-Dehydro-4-deoxy-D-glucarate => 2-Hydroxy-3-oxopropanoate + Pyruvate in the cytosol. 5-dehydro-4-deoxyglucarate aldolase (EC 4.1.2.20), encoded by garL.
- Hydroxypyruvate <=> 2-Hydroxy-3-oxopropanoate in the cytosol. Hydroxypyruvate isomerase (EC 5.3.1.22), encoded by hyi.
- 2-Hydroxy-3-oxopropanoate + H+ + NADH <=> (R)-Glycerate + NAD+ in the cytosol. Tartronate semialdehyde reductase (EC 1.1.1, 1.1.1.60), encoded by glxR or garR.
- L-Galactonate + NAD+ => H+ + NADH + D-Tagaturonate in the cytosol. L-galactonate oxidoreductase (EC 1.1.1.), encoded by lgoD.
- D-Galacturonate <=> D-Tagaturonate in the cytosol. Glucuronate isomerase (D-galacturonate) (EC 5.3.1.12), encoded by uxaC.
- D-Altronate + NAD+ <=> H+ + NADH + D-Tagaturonate in the cytosol. Tagaturonate reductase (EC 1.1.1.58), encoded by uxaB.
- D-Galactonate => 2-Dehydro-3-deoxy-D-galactonate + H2O in the cytosol. Galactonate dehydratase (EC 4.2.1.140, 4.2.1.6), encoded by dgoD.
- 2-Dehydro-3-deoxy-D-galactonate + ATP => 2-Dehydro-3-deoxy-D-galactonate 6-phosphate + ADP + H+ in the cytosol. 2-dehydro-3-deoxygalactonokinase (EC 2.7.1.178, 2.7.1.58), encoded by dgoK.
- Beta D-Galactose => D-Galactose in the periplasm. Aldose-1-epimerase (EC 5.1.3.3), encoded by galM.
- H2O + Melibiose => D-Galactose + D-Glucose in the cytosol. A-galactosidase (melibiose) (EC 3.2.1.22), encoded by melA.
- ATP + D-Galactose <=> ADP + Alpha-D-Galactose 1-phosphate + H+ in the cytosol. Galactokinase (EC 2.7.1.6), encoded by galK.
- D-Glucarate => 5-Dehydro-4-deoxy-D-glucarate + H2O in the cytosol. Glucarate dehydratase (EC 4.2.1.40), encoded by gudX or gudD.
- Galactitol 1-phosphate + NAD+ <=> H+ + NADH + D-Tagatose 6-phosphate in the cytosol. Galactitol-1-phosphate dehydrogenase (EC 1.1.1.251, 1.1.1.), encoded by gatD.
- ATP + D-Tagatose 6-phosphate => ADP + H+ + D-Tagatose 1,6-biphosphate in the cytosol. Phosphofructokinase (EC 2.7.1.11, 2.7.1.144, 2.7.1.56), encoded by pfkA.
- 3,4-dihydroxyphenylacetyl-CoA + H2O => 3-4-Dihydroxyphenylacetate + CoA + H+ in the cytosol. Hydroxyphenylacetyl-CoA thioesterase, encoded by paaI.
- 3-Phosphohydroxypyruvate + H2O => Hydroxypyruvate + Phosphate in the cytosol. 3-phosphohydroxypyruvate phosphatase, encoded by nudL.
- H+ + Hydroxypyruvate + NADH => (R)-Glycerate + NAD+ in the cytosol. Hydroxypyruvate reductase (NADH) (EC 1.1.1.26, 1.1.1.29, 1.1.1.81), encoded by ghrA or ghrB.
- H+ + Hydroxypyruvate + NADPH => (R)-Glycerate + NADP+ in the cytosol. Hydroxypyruvate reductase (NADPH) (EC 1.1.1, 1.1.1.79, 1.1.1.81), encoded by ghrA or ghrB.
- Myo-Inositol + O2 <=> D-Glucuronate + H2O + H+ in the cytosol. Myo-Inositol:oxygen oxidoreductase (EC 1.13.99.1), encoded by yhiJ.
- D-Glucuronate <=> D-Fructuronate in the cytosol. Glucuronate isomerase (D-glucuronate) (EC 5.3.1.12), encoded by uxaC.
- D-Mannonate + NAD+ <=> D-Fructuronate + H+ + NADH in the cytosol. Mannonate oxidoreductase (EC 1.1.1.57), encoded by uxuB.
- H2O + Lactose => D-Galactose + D-Glucose in the cytosol. B-galactosidase (EC 3.2.1.108, 3.2.1.23), encoded by lacZ.
- H2O + Lactose => D-Galactose + D-Glucose in the periplasm. B-galactosidase (EC 3.2.1.108, 3.2.1.23), encoded by bglX.
- L-Lyxose => L-Xylulose in the cytosol. Lyxose isomerase (EC 5.3.1.-), encoded by rhaA.
- ATP + L-Xylulose => ADP + H+ + L-Xylulose 5-phosphate in the cytosol. L-xylulokinase (EC 2.7.1.53), encoded by araB or lyxK.
- D-Malate + NAD+ => CO2 + NADH + Pyruvate in the cytosol. Malate decarboxylating oxidoreductase (decarboxylating) (EC 1.1.1.83), encoded by dmlA.
- H2O + 2(alpha-D-Mannosyl-6-phosphate)-D-glycerate => (R)-Glycerate + D-Mannose 6-phosphate in the cytosol. 2-O-alpha-mannosyl-6-phosphate-D-glycerate hydrolase (EC 3.2.1.170), encoded by mngB.
- H2O + D-Mannose 6-phosphate => D-Mannose + Phosphate in the cytosol. Mannose 6-phosphate phosphatase, encoded by ybiV or hxpB or yidA or yigL.
- ATP + D-Mannose => ADP + H+ + D-Mannose 6-phosphate in the cytosol. Hexokinase (D-mannose:ATP) (EC 2.7.1.1, 2.7.1.7), no gene assigned.
- D-Mannose 1-phosphate <=> D-Mannose 6-phosphate in the cytosol. Phosphomannomutase (EC 5.4.2.8), encoded by cpsG.
- H2O + 1-O-methyl-Beta-D-glucuronate => D-Glucuronate + Methanol in the cytosol. 1-O-Methyl-Beta-D-glucuronidase, encoded by uidA.
- D-Mannonate => 2-Dehydro-3-deoxy-D-gluconate + H2O in the cytosol. D-mannonate hydrolyase (EC 4.2.1.8), encoded by uxuA.
- 2-Oxobutanoate + CoA => Formate + Propanoyl-CoA in the cytosol. 2-Oxobutanoate formate lyase (EC 2.3.1, 2.3.1.54), encoded by (pflA and pflB and grcA) or (pflA and pflB) or (pflA and tdcE).
- Formyl-CoA(4-) + Oxalate <=> Formate + Oxalyl-CoA in the cytosol. Formyl-CoA Transferase (EC 2.8.3.16), encoded by frc.
- H+ + Oxalyl-CoA => CO2 + Formyl-CoA(4-) in the cytosol. Oxalyl-CoA decarboxylase (EC 4.1.1.8), encoded by oxc.
- 2-Phosphoglycolate + H2O => Glycolate + Phosphate in the cytosol. Phosphoglycolate phosphatase (EC 3.1.3.18), encoded by gph.
- Glycolate + Ubiquinone-8 => Glyoxylate + Ubiquinol-8 in the cytosol. Glycolate oxidase, encoded by glcD and glcE and glcF.
- Glycolate + Menaquinone 8 => Glyoxylate + Menaquinol 8 in the cytosol. Glycolate oxidase, encoded by glcD and glcE and glcF.
- 2-Demethylmenaquinone 8 + Glycolate => 2-Demethylmenaquinol 8 + Glyoxylate in the cytosol. Glycolate oxidase, encoded by glcD and glcE and glcF.
- Phenylhydantoin + H2O => Phenylureidoacetic acid in the cytosol. Phenylhydantoinase, encoded by hyuA.
- 6 H2O + Myo-Inositol hexakisphosphate => Myo-Inositol + 6 Phosphate in the periplasm. Phytase (periplasm), encoded by appA.
- H+ + D-Lactaldehyde + NADPH => (R)-Propane-1,2-diol + NADP+ in the cytosol. Propane-1,2-diol:NADP+ 1-oxidoreductase (EC 1.1.1), encoded by yahK.
- 2-Deoxy-D-ribose 1-phosphate <=> 2-Deoxy-D-ribose 5-phosphate in the cytosol. Phosphopentomutase 2 (deoxyribose) (EC 5.4.2.7), encoded by deoB.
- 2-Deoxy-D-ribose 5-phosphate => Acetaldehyde + Glyceraldehyde 3-phosphate in the cytosol. Deoxyribose-phosphate aldolase (EC 4.1.2.4), encoded by deoC.
- H+ + NADH + O2 + Phenylpropanoate => Cis-3-(3-carboxyethyl)-3,5-cyclohexadiene-1,2-diol + NAD+ in the cytosol. Phenylpropanoate Dioxygenase (EC 1.14.12.19), encoded by hcaD and hcaE and hcaC and hcaF.
- Cis-3-(3-carboxyethyl)-3,5-cyclohexadiene-1,2-diol + NAD+ => 3-(2,3-Dihydroxyphenyl)propanoate + H+ + NADH in the cytosol. 2,3-dihydroxyphenylpropionate dehydrogenase (EC 1.3.1.87), encoded by hcaB.
- ATP + Alpha-D-Ribose 1-phosphate => ADP + H+ + D-Ribose 1,5-bisphosphate in the cytosol. Ribose 1-phosphokinase, no gene assigned.
- H2O + Alpha-D-Ribose 5-phosphate => Phosphate + D-Ribose in the periplasm. Ribose 5-phosphate phosphatase, encoded by aphA or phoA.
- L-rhamnonate <=> H2O + 2-dehydro-3-deoxy-L-rhamnonate in the cytosol. L-rhamnonate dehydratase, encoded by rhmD.
- L-Rhamnose <=> L-Rhamnulose in the cytosol. L-rhamnose isomerase (EC 5.3.1.14), encoded by rhaA.
- ATP + L-Rhamnulose => ADP + H+ + L-Rhamnulose 1-phosphate in the cytosol. Rhamnulokinase (EC 2.7.1.5), encoded by rhaB.
- H2O + D-Ribulose 5-phosphate => Phosphate + D-Ribulose in the cytosol. Ribulose-5-Phosphate Phosphatase, encoded by hxpA.
- H2O + 1-(?-D-sulfoquinovosyl)glycerol => Glycerol + Sulphoquinovose in the cytosol. Sulfoquinovosidase, encoded by yihQ.
- Sulphoquinovose => 6-deoxy-6-sulphofructose in the cytosol. Sulfoquinovose isomerase, encoded by yihS.
- ATP + 6-deoxy-6-sulphofructose => ADP + H+ + 6-deoxy-6-sulphofructose 1-phosphate in the cytosol. 6-deoxy-6-sulfofructose kinase, encoded by yihV.
- 6-deoxy-6-sulphofructose 1-phosphate => Dihydroxyacetone phosphate + Sulpholactaldehyde in the cytosol. 6-deoxy-6-sulfofructose-1-phosphate aldolase, encoded by yihT.
- H+ + NADH + Sulpholactaldehyde => 2,3-Dihydroxypropane-1-sulfonate + NAD+ in the cytosol. 3-sulfolactaldehyde reductase, encoded by yihU.
- L-tartrate => H2O + Oxaloacetate in the cytosol. L(+)-tartrate dehydratase (EC 4.2.1.32), encoded by ttdB and ttdA.
- 2-Oxoglutarate + O2 + Taurine => Aminoacetaldehyde + CO2 + H+ + Sulfite + Succinate in the cytosol. Taurine dioxygenase (EC 1.14.11.17), encoded by tauD.
- H2O + Trehalose => 2 D-Glucose in the periplasm. Alpha,alpha-trehalase (periplasm) (EC 3.2.1.28), encoded by treA.
- H2O + UDP-N-acetyl-D-galactosamine => N-Acetyl-D-galactosamine 1-phosphate + 2 H+ + UMP in the periplasm. UDP-N-acetyl-D-galactosamine pyrophosphohydrolase (periplasm) (EC 3.6.1.45), encoded by ushA.
- N-Acetyl-D-galactosamine 1-phosphate + H2O => N-Acetyl-D-galactosamine + Phosphate in the periplasm. N-acetyl-D-galactosamine 1-phosphatase (periplasm) (EC 3.1.3.10), no gene assigned.
- H2O + UDP-N-acetyl-D-glucosamine => N-Acetyl-D-glucosamine 1-phosphate + 2 H+ + UMP in the periplasm. UDP-N-acetyl-D-glucosamine pyrophosphohydrolase (periplasm) (EC 3.6.1.45), encoded by ushA.
- N-Acetyl-D-glucosamine 1-phosphate + H2O => N-Acetyl-D-glucosamine + Phosphate in the periplasm. N-acetyl-D-glucosamine 1-phosphatase (periplasm) (EC 3.1.3.10), no gene assigned.
- H2O + UDPgalactose => Alpha-D-Galactose 1-phosphate + 2 H+ + UMP in the periplasm. UDPgalactose pyrophosphohydrolase (EC 3.6.1.45), encoded by ushA.
- Alpha-D-Galactose 1-phosphate + H2O => D-Galactose + Phosphate in the periplasm. D-galactose 1-phosphatase (EC 3.1.3.94), encoded by agp.
- H2O + UDPglucose => D-Glucose 1-phosphate + 2 H+ + UMP in the periplasm. UDPglucose pyrophosphohydrolase (EC 3.6.1.45, 3.6.1.8, 3.6.1.9), encoded by ushA.
- H2O + UDP-D-glucuronate => D-Glucuronate 1-phosphate + 2 H+ + UMP in the periplasm. UDP-D-glucuronate pyrophosphohydrolase (periplasm), encoded by ushA.
- D-Glucuronate 1-phosphate + H2O => D-Glucuronate + Phosphate in the periplasm. Glucuronate 1-phosphate phosphatase (periplasm), no gene assigned.
- NAD+ + (-)-Ureidoglycolate => H+ + NADH + Oxalureate in the cytosol. Ureidoglycolate dehydrogenase (EC 1.1.1.154, 1.1.1.350), encoded by allD.
- H2O + Uridine => D-Ribose + Uracil in the cytosol. Uridine hydrolase (EC 3.2.2.3), encoded by rihB or rihA or rihC.
- D-Xylose <=> D-Xylulose in the cytosol. Xylose isomerase (EC 5.3.1.5), encoded by xylA.
- ATP + D-Xylulose => ADP + H+ + D-Xylulose 5-phosphate in the cytosol. Xylulokinase (EC 2.7.1.17), encoded by araB or xylB.
- Gamma-glutamyl-gamma-butyraldehyde + H2O + NADP+ <=> Gamma-glutamyl-gamma aminobutyric acid + 2 H+ + NADPH in the cytosol. Gamma-glutamyl-gamma aminobutyric acid dehydrogenase (EC 1.2.1.-), encoded by puuC.
- Gamma-glutamyl-gamma aminobutyric acid + H2O => 4-Aminobutanoate + L-Glutamate in the cytosol. Gamma-glutamyl-gamma-aminobutyric acid hydrolase (EC 3.5.1.94), encoded by puuD.
- ATP + L-Glutamate + Putrescine => ADP + Gamma-glutamyl-putrescine + H+ + Phosphate in the cytosol. Gamma glutamyl putrescine synthase (EC 6.3.1.11), encoded by puuA.
- Gamma-glutamyl-putrescine + H2O + O2 => Gamma-glutamyl-gamma-butyraldehyde + Hydrogen peroxide + Ammonium in the cytosol. Gamma glutamyl putrescine oxidase, encoded by puuB.

Genes: yqhD, yjhH, yagE, ghrB, yigL, hxpB, hxpA, cof, yghU, yfcG, paaY, mhpA, puuC, lyxK, yihU, idnO, kduD, yihV, yihT, kdsD, gutQ, amyA, malS, bglA, bglB, ascB, atoA, atoD, ydiF, acs, prpE, murQ, nanA, rihC, nagA, adhP, adhE, feaB, aldB, yghA, ybbO, ahr, yqaB, alsK, rpiB, alsE, uxaA, malQ, nanE, nanK, fucI, araA, phnL, phnH, phnI, phnG, ulaG, chbF, pdeF, dosP, pdeH, pdeR, pdeL, hdhA, hcaD, hcaE, hcaC, hcaF, phnJ, curA, rihB, rihA, ygeX, chbG, dgoK, kdgK, dgoA, paaF, dhaK, dhaM, ptsI, ptsH, dhaL, hcaB, mhpB, nfsB, dkgA, dkgB, yiaK, deoC, fumB, yagF, yjhG, ybiV, yidA, fucK, ygbL, fucA, frc, fruK, frlB, frlC, frlD, suhB, aphA, phoA, gpsA, umpH, nagB, agp, garD, lgoD, dgoD, galK, galM, melA, puuD, puuB, puuA, maa, garL, gudX, gudD, gatD, gldA, glcD, glcE, glcF, glpK, gntK, idnK, yieH, uxaC, paaH, mak, mhpC, mhpE, paaI, hyi, nudL, ghrA, idnD, yhiJ, ulaD, sgbH, lacZ, bglX, aldA, fucO, yahK, yfaU, rhaA, mtlD, dmlA, manA, uxuB, mngB, prpD, prpB, prpC, uidA, acnB, malZ, malP, scpB, scpA, uxuA, pflA, pflB, grcA, tdcE, mhpD, oxc, paaZ, paaJ, paaG, paaD, paaA, paaE, paaB, paaC, paaK, yhdH, pfkA, gph, pgm, ycjU, hyuA, appA, cpsG, tdcD, scpC, deoB, phnP, pta, phnN, rbsK, araB, araD, ulaF, sgbE, rhmD, rhaB, rhaD, phnM, srlD, yihQ, yihS, uxaB, ttdB, ttdA, tauD, kbaZ, kbaY, gatZ, gatY, treC, otsB, otsA, treF, treA, glxR, garR, ushA, galE, galT, allD, ulaE, sgbU, xylA, xylB